Paracoccus_lumpedNitrification_completeMedia (Riemer1818/cattlelyst_models_2021): Flavone and flavonol biosynthesis
Organism: Paracoccus denitrificans
3 reactions and 2 genes.
The model file names no subsystems; reactions are grouped by the subsystem or pathway that their identifiers have in BiGG, VMH, KEGG or MetaCyc, so a group may be only a fragment of its pathway.

reaction | equation | compartment | EC | gene rule | PMID
rxn04630_c0: S-adenosyl-L-methionine:myricetin O-methyltransferase | S-Adenosyl-L-methionine + Myricetin ⇌ S-Adenosyl-homocysteine + H+ + Laricitrin | cytosol_0 | 2.1.1.149, 2.1.1.267 | fig|266.10.peg.2340 | -
rxn02548_c0: S Adenosyl L methionine 5 7 4 trihydroxyflavone 4 O methyltransferase | S-Adenosyl-L-methionine + Apigenin ⇌ S-Adenosyl-homocysteine + H+ + Acacetin | cytosol_0 | 2.1.1.75 | fig|266.10.peg.5170 | -
rxn04631_c0: S-adenosyl-L-methionine:myricetin O-methyltransferase | S-Adenosyl-L-methionine + Laricitrin ⇌ S-Adenosyl-homocysteine + H+ + Syringetin | cytosol_0 | 2.1.1.149 | fig|266.10.peg.2340 | -

Genes: fig|266.10.peg.2340, fig|266.10.peg.5170